One subsystem of blankName (saracardoso/Metabolic_Models), a genome-scale metabolic model of Homo sapiens: 106 reactions and 109 genes.

1. MAR03940, EC 1.14.16.1
   O2 + phenylalanine + tetrahydrobiopterin → dihydrobiopterin + H2O + tyrosine  (cytosol)
   Genes: PAH
   Evidence: PMID 3298976, 4074362 Closed in the default model.

2. MAR06728, EC 1.14.16.2
   O2 + tetrahydrobiopterin + tyrosine → dihydrobiopterin + H2O + L-dopa  (cytosol)
   Genes: TH Closed in the default model.

3. MAR06730, EC 2.1.1.6
   L-dopa + SAM → 3-O-methyldopa + H+ + SAH  (cytosol)
   Genes: COMT or LRRC51 or TOMT
   Evidence: PMID 12075857

4. MAR06731, EC 4.1.1.28
   H+ + L-dopa → CO2 + dopamine  (cytosol)
   Genes: DDC Closed in the default model.

5. MAR06734
   H2O + salsolinol ⇌ acetaldehyde + dopamine  (cytosol)
   Evidence: PMID 8891913, 10556560, 8891913, 10556560, 8891913, 10556560

6. MAR06765
   3-methoxytyramine + acetaldehyde ⇌ H2O + N-methylsalsolinol  (cytosol)
   Evidence: PMID 8891913, 10556560, 8891913, 8891913, 10556560, 10556560

7. MAR06741, EC 1.14.17.1
   ascorbate + dopamine + O2 → dehydroascorbic acid + H2O + noradrenaline  (cytosol)
   Genes: DBH Closed in the default model.

8. MAR06742
   4,6,7-trihydroxy-1,2,3,4-tetrahydroisoquinoline + H2O ⇌ formaldehyde + noradrenaline  (cytosol)
   Evidence: PMID 8891913

9. MAR06743, EC 2.1.1.28
   noradrenaline + SAM → adrenaline + H+ + SAH  (cytosol)
   Genes: PNMT Closed in the default model.

10. MAR06745, EC 1.4.3.4
   adrenaline + H2O + O2 → 3,4-dihydroxymandelaldehyde + H2O2 + methylamine  (cytosol)
   Genes: MAOB or MAOA

11. MAR06753, EC 1.2.1.5
   3,4-dihydroxymandelaldehyde + H2O + NAD+ → 3,4-dihydroxymandelate + 2 H+ + NADH  (cytosol)
   Genes: ALDH3B1 or ALDH3A1 or ALDH3B2 or ALDH1A3
   Evidence: PMID 10424772, 11958479, 3466164 Closed in the default model.

12. MAR06755, EC 2.1.1.6
   3,4-dihydroxymandelate + SAM ⇌ H+ + SAH + vanillylmandelate  (cytosol)
   Genes: COMT or LRRC51 or TOMT

13. MAR06754, EC 1.2.1.5
   3,4-dihydroxymandelaldehyde + H2O + NADP+ → 3,4-dihydroxymandelate + 2 H+ + NADPH  (cytosol)
   Genes: ALDH3B1 or ALDH3A1 or ALDH3B2 or ALDH1A3
   Evidence: PMID 11790142, 12604221

14. MAR06756, EC 1.1.1.1
   3,4-dihydroxymandelaldehyde + H+ + NADH ⇌ 3,4-dihydroxyphenylethyleneglycol + NAD+  (cytosol)
   Genes: ADHFE1 or ADH6 or ADH1A or ADH7 or ADH1B or ADH5 or ADH4 or ADH1C

15. MAR06746, EC 2.1.1.6
   adrenaline + SAM → H+ + L-metanephrine + SAH  (cytosol)
   Genes: COMT or LRRC51 or TOMT

16. MAR06747, EC 1.4.3.4
   H2O + L-metanephrine + O2 → 3-methoxy-4-hydroxyphenylglycolaldehyde + H2O2 + methylamine  (cytosol)
   Genes: MAOB or MAOA Closed in the default model.

17. MAR06748, EC 1.2.1.5
   3-methoxy-4-hydroxyphenylglycolaldehyde + H2O + NAD+ → 2 H+ + NADH + vanillylmandelate  (cytosol)
   Genes: ALDH3B1 or ALDH3A1 or ALDH3B2 or ALDH1A3
   Evidence: PMID 17379813, 18621017 Closed in the default model.

18. MAR06749, EC 1.2.1.5
   3-methoxy-4-hydroxyphenylglycolaldehyde + H2O + NADP+ → 2 H+ + NADPH + vanillylmandelate  (cytosol)
   Genes: ALDH3B1 or ALDH3A1 or ALDH3B2 or ALDH1A3
   Evidence: PMID 17379813, 18621017 Closed in the default model.

19. MAR06750, EC 2.1.1.6
   noradrenaline + SAM → H+ + normetanephrine + SAH  (cytosol)
   Genes: COMT or LRRC51 or TOMT

20. MAR06751, EC 1.4.3.4
   H2O + normetanephrine + O2 → 3-methoxy-4-hydroxyphenylglycolaldehyde + H+ + H2O2 + NH3  (cytosol)
   Genes: MAOB or MAOA Closed in the default model.

21. MAR06752, EC 1.4.3.4
   H2O + noradrenaline + O2 → 3,4-dihydroxymandelaldehyde + H+ + H2O2 + NH3  (cytosol)
   Genes: MAOB or MAOA Closed in the default model.

22. MAR06758, EC 1.4.3.4, 1.4.3.6, 1.4.3.21, 1.4.3.22
   dopamine + H2O + O2 → 3,4-dihydroxyphenylacetaldehyde + H+ + H2O2 + NH3  (cytosol)
   Genes: AOC1 or MAOB or AOC3 or AOC2 or MAOA

23. MAR06760, EC 1.2.1.5
   3,4-dihydroxyphenylacetaldehyde + H2O + NAD+ → 3,4-dihydroxyphenylacetate + 2 H+ + NADH  (cytosol)
   Genes: ALDH3B1 or ALDH3A1 or ALDH3B2 or ALDH1A3 Closed in the default model.

24. MAR06762, EC 2.1.1.6
   3,4-dihydroxyphenylacetate + SAM → H+ + homovanillate + SAH  (cytosol)
   Genes: COMT or LRRC51 or TOMT

25. MAR06761, EC 1.2.1.5
   3,4-dihydroxyphenylacetaldehyde + H2O + NADP+ → 3,4-dihydroxyphenylacetate + 2 H+ + NADPH  (cytosol)
   Genes: ALDH3B1 or ALDH3A1 or ALDH3B2 or ALDH1A3 Closed in the default model.

26. MAR06763, EC 2.1.1.6
   dopamine + SAM → 3-methoxytyramine + H+ + SAH  (cytosol)
   Genes: COMT or LRRC51 or TOMT

27. MAR06764, EC 1.4.3.4
   3-methoxytyramine + H2O + O2 → 3-methoxy-4-hydroxyphenylacetaldehyde + H+ + H2O2 + NH3  (cytosol)
   Genes: MAOB or MAOA Closed in the default model.

28. MAR06766, EC 1.2.1.5
   3-methoxy-4-hydroxyphenylacetaldehyde + H2O + NAD+ → 2 H+ + homovanillate + NADH  (cytosol)
   Genes: ALDH3B1 or ALDH3A1 or ALDH3B2 or ALDH1A3
   Evidence: PMID 17379813, 18621017 Closed in the default model.

29. MAR06767, EC 1.2.1.5
   3-methoxy-4-hydroxyphenylacetaldehyde + H2O + NADP+ → 2 H+ + homovanillate + NADPH  (cytosol)
   Genes: ALDH3B1 or ALDH3A1 or ALDH3B2 or ALDH1A3
   Evidence: PMID 1898068 Closed in the default model.

30. MAR06808, EC 1.11.1.7
   dopamine + H2O2 → dopamine-O-quinone + 2 H2O  (cytosol)
   Genes: PRDX6 or EPX or PXDN or PXDNL or LPO
   Evidence: PMID 9164836 Closed in the default model.

31. MAR06811, EC 2.5.1.18
   5-S-glutathionyl-dopamine ⇌ dopamine-O-quinone + GSH  (cytosol)
   Genes: MGST1 or GSTO2 or GSTP1 or MGST2 or GSTT2 or GSTZ1 or GSTT2B or GSTM1 or GSTM5 or GSTM3 or MGST3 or GSTO1 or HPGDS or GSTM4 or GSTA4 or GSTA3 or GSTA5 or GSTK1 or GSTM2 or GSTA1 or GSTA2
   Evidence: PMID 9164836, 10903891

32. MAR06813, EC 1.11.1.7, 1.11.1.8, 1.11.2.2
   dopamine-O-quinone + H2O2 → dopaminochrome + H+ + 2 H2O  (cytosol)
   Genes: MPO or TPO or PRDX6 or EPX or LPO Closed in the default model.

33. MAR06817, EC 1.6.5.5
   dopaminochrome + H+ + NADPH ⇌ leukoaminochrome + NADP+  (cytosol)
   Genes: CRYZ
   Evidence: PMID 9164836

34. MAR06883, EC 2.5.1.18
   5-S-glutathionyl-L-dopa ⇌ GSH + L-dopaquinone  (cytosol)
   Genes: MGST1 or GSTO2 or GSTP1 or MGST2 or GSTT2 or GSTZ1 or GSTT2B or GSTM1 or GSTM5 or GSTM3 or MGST3 or GSTO1 or HPGDS or GSTM4 or GSTA4 or GSTA3 or GSTA5 or GSTK1 or GSTM2 or GSTA1 or GSTA2
   Evidence: PMID 10903891, 10903891, 10903891, 10903891

35. MAR06876
   2-carboxy-2,3-dihydro-5,6-dihydroxyindole + L-dopaquinone → L-dopa + L-dopachrome  (cytosol)
   Evidence: PMID 11744399 Closed in the default model.

36. MAR06888, EC 5.3.3.12
   L-dopachrome → 5,6-dihydroxyindole-2-carboxylate  (cytosol)
   Genes: DCT Closed in the default model.

37. MAR06729, EC 1.14.18.1
   2 H+ + O2 + tyrosine → H2O + L-dopa  (cytosol)
   Genes: TYR

38. MAR06768, EC 2.6.1.1, 2.6.1.5, 2.6.1.57
   AKG + tyrosine → 4-hydroxyphenylpyruvate + glutamate  (cytosol)
   Genes: GOT1 or GOT2 or TAT
   Evidence: PMID 15865, 3207426, 4396841, 7719646, 7999802 Closed in the default model.

39. MAR06772, EC 1.13.11.27
   4-hydroxyphenylpyruvate + O2 → CO2 + homogentisate  (cytosol)
   Genes: HPD
   Evidence: PMID 2014797, 3037254, 4627454 Closed in the default model.

40. MAR06774, EC 1.13.11.5
   homogentisate + O2 → 4-maleylacetoacetate + H+  (cytosol)
   Genes: HGD
   Evidence: PMID 7705358, 9244427

41. MAR06776, EC 5.2.1.2
   4-maleylacetoacetate → fumarylacetoacetate  (cytosol)
   Genes: GSTZ1

42. MAR06778, EC 3.7.1.2
   fumarylacetoacetate + H2O → acetoacetate + fumarate + H+  (cytosol)
   Genes: FAH
   Evidence: PMID 8364576

43. MAR06782, EC 1.1.1.222, 1.1.1.237
   4-hydroxyphenylpyruvate + H+ + NADH → 4-hydroxyphenyllactate + NAD+  (cytosol) Closed in the default model.

44. MAR06783
   4-hydroxyphenyllactate → 4-coumarate + H2O  (cytosol)

45. MAR06784, EC 6.2.1.12
   4-coumarate + ATP + CoA → 4-coumaroyl-CoA + AMP + PPi  (cytosol)

46. MAR06785
   4-coumaroyl-CoA + CoA + H2O + NAD+ → 4-hydroxybenzoyl-CoA + acetyl-CoA + H+ + NADH  (cytosol)

47. MAR06786, EC 3.1.2.23
   4-hydroxybenzoyl-CoA + H2O → 4-hydroxybenzoate + CoA + H+  (cytosol)

48. MAR04222, EC 2.6.1.7
   4-hydroxy-2-quinolinecarboxylic acid + glutamate + H2O ⇌ AKG + kynurenine  (cytosol)
   Genes: AADAT or KYAT3 or KYAT1
   Evidence: PMID 10756023, 10756023

49. MAR04244, EC 2.6.1.7
   3-hydroxy-L-kynurenine + AKG → 4-(2-amino-3-hydroxyphenyl)-2,4-dioxobutanoate + glutamate  (cytosol)
   Genes: AADAT or KYAT3 or KYAT1
   Evidence: PMID 1017797 Closed in the default model.

50. MAR04245
   4-(2-amino-3-hydroxyphenyl)-2,4-dioxobutanoate → H2O + xanthurenate  (cytosol)
   Evidence: PMID 18124509, 6027578 Closed in the default model.

51. MAR04246, EC 2.6.1.7
   3-hydroxy-L-kynurenine + AKG ⇌ glutamate + H2O + xanthurenate  (cytosol)
   Genes: AADAT or KYAT3 or KYAT1
   Evidence: PMID 10559215, 8908429

52. MAR06725, EC 2.6.1.1, 2.6.1.5, 2.6.1.57
   AKG + phenylalanine ⇌ glutamate + phenylpyruvate  (cytosol)
   Genes: GOT1 or GOT2 or TAT

53. MAR06726, EC 1.13.11.27
   O2 + phenylpyruvate → 2-hydroxyphenylacetate + CO2  (cytosol)
   Genes: HPD

54. MAR04220, EC 1.14.13.9
   3-hydroxy-L-kynurenine + H2O + NADP+ ⇌ H+ + kynurenine + NADPH + O2  (cytosol)
   Genes: KMO

55. MAR04224, EC 3.7.1.3
   H2O + kynurenine → alanine + anthranilate + H+  (cytosol)
   Genes: KYNU
   Evidence: PMID 12850267, 2243296, 2732805, 377059, 501446, 6027578, 6466295

56. MAR06720
   2 H+ + kynurenine + UDP-glucuronate → 3-hydroxykynurenine-O-beta-D-glucoside + UDP  (cytosol)

57. MAR06721, EC 3.5.4.-
   3-hydroxykynurenine-O-beta-D-glucoside + NADH → 4-(2-amino-3-hydroxyphenyl)-4-oxobutanoic acid-O-glucoside + NAD+ + NH3  (cytosol)
   Evidence: PMID 10409626

58. MAR06770, EC 1.4.3.2
   H2O + O2 + tyrosine → 4-hydroxyphenylpyruvate + H+ + H2O2 + NH3  (cytosol)
   Genes: IL4I1
   Evidence: PMID 15865, 3207426, 4396841, 7719646, 7999802

59. MAR06787, EC 4.1.1.28
   H+ + tyrosine → CO2 + tyramine  (cytosol)
   Genes: DDC

60. MAR06789, EC 1.4.3.4, 1.4.3.21
   H2O + O2 + tyramine → 4-hydroxyphenylacetaldehyde + H+ + H2O2 + NH3  (cytosol)
   Genes: AOC1 or MAOB or AOC3 or AOC2 or MAOA

61. MAR06790, EC 1.2.1.5
   4-hydroxyphenylacetaldehyde + H2O + NAD+ → 4-hydroxyphenylacetate + 2 H+ + NADH  (cytosol)
   Genes: ALDH3B1 or ALDH3A1 or ALDH3B2 or ALDH1A3 Closed in the default model.

62. MAR06791, EC 1.2.1.5
   4-hydroxyphenylacetaldehyde + H2O + NADP+ → 4-hydroxyphenylacetate + 2 H+ + NADPH  (cytosol)
   Genes: ALDH3B1 or ALDH3A1 or ALDH3B2 or ALDH1A3

63. MAR06874, EC 1.14.18.1
   O2 + tyrosine → H2O + L-dopaquinone  (cytosol)
   Genes: TYR Closed in the default model.

64. MAR04214, EC 1.13.11.11, 1.13.11.52
   O2 + tryptophan → L-formylkynurenine  (cytosol)
   Genes: IDO1 or TDO2 or IDO2
   Evidence: PMID 10564724, 446865, 7514170 Closed in the default model.

65. MAR04216, EC 3.5.1.49, 3.5.1.9
   H2O + L-formylkynurenine → formate + H+ + kynurenine  (cytosol)
   Genes: AFMID Closed in the default model.

66. MAR04218, EC 3.7.1.3
   H2O + L-formylkynurenine → alanine + formylanthranilate + H+  (cytosol)
   Genes: KYNU
   Evidence: PMID 11354681, 162555, 17334708, 1772066 Closed in the default model.

67. MAR04219, EC 3.5.1.9
   formylanthranilate + H2O → anthranilate + formate + H+  (cytosol)
   Genes: AFMID
   Evidence: PMID 4140137, 4190298 Closed in the default model.

68. MAR04225, EC 3.7.1.3
   3-hydroxy-L-kynurenine + H2O → 3-hydroxyanthranilate + alanine  (cytosol)
   Genes: KYNU

69. MAR04231, EC 4.1.1.45
   2-amino-3-carboxymuconate semialdehyde + H+ → 2-aminomuconate semialdehyde + CO2  (cytosol)
   Genes: ACMSD
   Evidence: PMID 12140278

70. MAR04232
   2-aminomuconate semialdehyde ⇌ H+ + H2O + picolinic acid  (cytosol)
   Evidence: PMID 9291104

71. MAR04233, EC 1.2.1.32
   2-aminomuconate semialdehyde + H2O + NAD+ → 2-aminomuconate + 2 H+ + NADH  (cytosol) Closed in the default model.

72. MAR04235, EC 1.5.1.-
   2-aminomuconate + H2O + NADPH → 2-oxoadipate + NADP+ + NH3  (cytosol) Closed in the default model.

73. MAR04242, EC 1.3.8.6
   glutaryl-CoA + H+ + ubiquinone → CO2 + crotonyl-CoA + ubiquinol  (mitochondria)
   Genes: GCDH
   Evidence: PMID 3081514

74. MAR04243, EC 1.3.8.6
   FAD + glutaryl-CoA + H+ → CO2 + crotonyl-CoA + FADH2  (mitochondria)
   Genes: GCDH

75. MAR06707, EC 4.1.1.28
   H+ + tryptophan → CO2 + tryptamine  (cytosol)
   Genes: DDC

76. MAR06713, EC 1.4.3.4, 1.4.3.22
   H2O + O2 + tryptamine → H+ + H2O2 + indole-3-acetaldehyde + NH3  (cytosol)
   Genes: AOC1 or MAOB or MAOA

77. MAR06714, EC 1.2.1.3
   H2O + indole-3-acetaldehyde + NAD+ → 2 H+ + indoleacetate + NADH  (cytosol)
   Genes: ALDH3A2 or ALDH2 or ALDH1B1 or ALDH9A1 or ALDH7A1

78. MAR06716, EC 1.13.11.52
   5-hydroxy-L-tryptophan + O2 → 5-hydroxy-N-formylkynurenine  (cytosol)
   Genes: IDO1 or IDO2

79. MAR06717, EC 3.5.1.9
   5-hydroxy-N-formylkynurenine + H2O → 5-hydroxykynurenine + formate + H+  (cytosol)
   Genes: AFMID

80. MAR06718, EC 4.1.1.28
   5-hydroxykynurenine + H+ → 5-hydroxykynurenamine + CO2  (cytosol)
   Genes: DDC

81. MAR06719, EC 1.4.3.4
   5-hydroxykynurenamine + O2 → 4,6-dihydroxyquinoline + H+ + H2O2 + NH3  (cytosol)
   Genes: MAOB or MAOA

82. MAR06736, EC 2.1.1.6
   salsolinol + SAM → H+ + N-methylsalsolinol + SAH  (cytosol)
   Genes: COMT or LRRC51 or TOMT
   Evidence: PMID 10556560, 8891913, 10556560, 8891913, 10556560, 8891913, 10556560, 8891913

83. MAR06738
   H2O + salsolinol-1-carboxylate → dopamine + pyruvate  (cytosol)
   Evidence: PMID 10556560, 10556560, 8891914, 8891914, 8891914, 10556560 Closed in the default model.

84. MAR06740, EC 4.1.1.28
   salsolinol-1-carboxylate → 1,2-dehydrosalsolinol + CO2 + 2 H+  (cytosol)
   Genes: DDC
   Evidence: PMID 10556560, 8891913, 10556560, 8891913, 10556560, 8891913, 10556560, 8891913 Closed in the default model.

85. MAR06807
   6,7-dihydroxy-1,2,3,4-tetrahydroisoquinoline + H2O → dopamine + formaldehyde  (cytosol)
   Evidence: PMID 8891913 Closed in the default model.

86. MAR06849, EC 1.97.1.10
   3,5-diiodo-L-thyronine + NADPH ⇌ 3-monoiodo-L-thyronine + iodide + NADP+  (endoplasmic reticulum)
   Genes: DIO2 or DIO1

87. MAR06841, EC 1.97.1.10
   3,5-diiodo-L-thyronine + iodide + NADP+ ⇌ NADPH + triiodothyronine  (endoplasmic reticulum)
   Genes: DIO2 or DIO1

88. MAR06875
   2-carboxy-2,3-dihydro-5,6-dihydroxyindole + H+ → L-dopaquinone  (cytosol)
   Evidence: PMID 11744399 Closed in the default model.

89. MAR06877
   5-S-cysteinyldopa → cysteine + L-dopaquinone  (cytosol)
   Evidence: PMID 8931873, 8819121, 8819121, 8931873, 8819121, 8931873 Closed in the default model.

90. MAR07628, EC 1.11.1.7
   O2 + phenylalanine → 2-phenylacetamide + CO2 + H2O  (cytosol)
   Genes: PRDX6 or EPX or PXDN or PXDNL or LPO

91. MAR07756, EC 3.5.1.4
   2-phenylacetamide + H2O → H+ + NH3 + phenylacetate  (cytosol)
   Genes: FAAH2

92. MAR08794
   ATP + CoA + phenylacetate → AMP + phenylacetyl-CoA + PPi  (cytosol)

93. MAR08795
   glutamine + phenylacetyl-CoA → CoA + phenylacetylglutamine  (cytosol)

94. MAR08796, EC 2.3.1.13
   glycine + phenylacetyl-CoA → CoA + H+ + phenylacetylglycine  (cytosol)
   Genes: GLYAT Closed in the default model.

95. MAR08539, EC 1.14.16.1
   O2 + phenylalanine + tetrahydrobiopterin → 4alpha-hydroxytetrahydrobiopterin + tyrosine  (cytosol)
   Genes: PAH Closed in the default model.

96. MAR06826, EC 1.97.1.10, 1.97.1.11
   3,3-diiodo-L-thyronine + iodide + NADP+ ⇌ NADPH + triiodothyronine  (cytosol)
   Genes: DIO3 or DIO2 or DIO1

97. MAR06854, EC 1.97.1.10
   iodide + NADP+ + triiodothyronine ⇌ NADPH + thyroxine  (cytosol)
   Genes: DIO2 or DIO1

98. MAR06829, EC 2.8.2.-
   3,3-diiodo-L-thyronine + PAPS → 3,3-diiodo-L-thyronine-4-O-sulfate + H+ + PAP  (cytosol)
   Genes: NDST1 or UST or CHST10 or CHST8 or SULT4A1 or CHST5 or HS6ST1 or NDST4 or CHST4 or CHST7 or HS2ST1 or CHST9 or GAL3ST2 or NDST3 or NDST2 or HS6ST2 or SULT1B1 or CHST2 or GAL3ST3 or CHST6 or HS6ST3 or GAL3ST4 or SULT1C4 or SULT1C2
   Evidence: PMID 10199779, 9463486, 8767510, 11397879, 12039030 Closed in the default model.

99. MAR06831, EC 3.1.6.2
   3,3-diiodo-L-thyronine-4-O-sulfate + H2O → 3,3-diiodo-L-thyronine + H+ + sulfate  (cytosol)
   Genes: STS
   Evidence: PMID 8767510, 2765556, 7263841, 11861502, 3988241 Closed in the default model.

100. MAR06834, EC 1.97.1.10
   3,3-diiodo-L-thyronine + iodide + NADP+ ⇌ NADPH + reverse triiodthyronine  (cytosol)
   Genes: DIO2 or DIO1

101. MAR06838, EC 2.8.2.-
   PAPS + reverse triiodthyronine → 3,5,3-triiodothyronine-4-sulfate + H+ + PAP  (cytosol)
   Genes: SULT1B1 or SULT1C2
   Evidence: PMID 10199779, 9463486, 8767510, 11397879, 12039030 Closed in the default model.

102. MAR06839, EC 3.1.6.2
   3,5,3-triiodothyronine-4-sulfate + H2O → H+ + reverse triiodthyronine + sulfate  (cytosol)
   Genes: STS
   Evidence: PMID 3988241, 8767510, 2765556, 7263841, 11861502 Closed in the default model.

103. MAR06844, EC 2.8.2.-
   3,5-diiodo-L-thyronine + PAPS → 3,5-diiodo-L-thyronine-4-O-sulfate + H+ + PAP  (cytosol)
   Genes: SULT1B1 or SULT1C2
   Evidence: PMID 10199779, 9463486, 8767510, 11397879, 12039030 Closed in the default model.

104. MAR06845, EC 3.1.6.2
   3,5-diiodo-L-thyronine-4-O-sulfate + H2O → 3,5-diiodo-L-thyronine + H+ + sulfate  (cytosol)
   Genes: STS
   Evidence: PMID 3988241, 8767510, 2765556, 7263841, 11861502 Closed in the default model.

105. MAR06850, EC 2.8.2.-
   3-monoiodo-L-thyronine + PAPS → 3-monoiodo-L-thyronine-4-O-sulfate + H+ + PAP  (cytosol)
   Genes: SULT1B1 or SULT1C2
   Evidence: PMID 10199779, 9463486, 8767510, 11397879, 12039030 Closed in the default model.

106. MAR06851, EC 3.1.6.2
   3-monoiodo-L-thyronine-4-O-sulfate + H2O → 3-monoiodo-L-thyronine + H+ + sulfate  (cytosol)
   Genes: STS
   Evidence: PMID 3988241, 8767510, 2765556, 7263841, 11861502 Closed in the default model.

Subsystem: Phenylalanine, tyrosine and tryptophan biosynthesis